SRR9220657.asm1 (Gibbons-Lab/2021_microbiome_course_data): Cysteine Metabolism
Organism: an organism or community that the file does not name
20 reactions and 38 genes.
The model file names no subsystems; reactions are grouped by the subsystem or pathway that their identifiers have in BiGG, VMH, KEGG or MetaCyc, so a group may be only a fragment of its pathway.

1. 3-sulfino-alanine transaminase (irreversible), EC 2.6.1.1
   3-Sulfino-L-alanine + 2-Oxoglutarate + H+ <=> 3-Sulfinopyruvate + L-Glutamate  (cytosol)
   Genes: k141_140_128 or k141_189_130 or k141_94_48
   MetaNetX MNXR94980

2. Alanyl aminopeptidase (cys-gly), EC 3.4.11.1, 3.4.11.2, 3.4.11.23, 3.4.13.-, 3.4.13.18
   Cys Gly + H2O => L-Cysteine + Glycine  (cytosol)
   Genes: k141_0_75 or k141_0_82 or k141_151_121 or k141_174_54 or k141_189_134 or k141_27_52 or (k141_117_329 and k141_27_52)
   Rhea 28783, 28784; KEGG R00899; MetaNetX MNXR95828

3. Cysteine Desulfhydrase, EC 4.4.1.1, 4.4.1.28, 4.4.1.8
   L-Cysteine + H2O => Hydrogen sulfide + Ammonium + Pyruvate  (cytosol)
   Genes: k141_100_3 or k141_116_108 or k141_183_11 or k141_183_305 or k141_89_43
   Rhea 24931, 24932; KEGG R00782; MetaNetX MNXR96994

4. Cysteine synthase, EC 2.5.1.47, 2.5.1.65
   O-Acetyl-L-serine + Hydrogen sulfide => Acetate + L-Cysteine + H+  (cytosol)
   Genes: k141_10_79 or k141_10_85
   Rhea 14829, 14830; KEGG R00897; MetaNetX MNXR97007

5. Cysteine desulfurase
   L-Cysteine <=> L-Alanine + Sulfur  (cytosol)
   Genes: k141_0_82
   MetaNetX MNXR138195

6. Cysteine transaminase, EC 2.6.1.1, 2.6.1.3
   2-Oxoglutarate + L-Cysteine => L-Glutamate + Mercaptopyruvate  (cytosol)
   Genes: k141_140_128 or k141_151_40 or k141_189_130 or k141_42_132 or k141_94_48
   Rhea 17441, 17442; KEGG R00895, R00896; MetaNetX MNXR96990

7. 3-mercaptopyruvate sulfurtransferase, EC 2.8.1.2
   Hydrogen cyanide + Mercaptopyruvate => H+ + Pyruvate + Thiocyanate  (cytosol)
   Genes: k141_0_73 or k141_183_146
   Rhea 21740, 21741; KEGG R03106; MetaNetX MNXR138585

8. Cysteine synthase, EC 2.5.1.47, 2.5.1.65
   O-Acetyl-L-serine + Hydrogen sulfide => Acetate + L-Cysteine + H+  (cytosol)
   Genes: k141_10_85
   Rhea 14829, 14830; KEGG R00897; MetaNetX MNXR97007

9. ASPA2
   3-Sulfino-L-alanine + 2-Oxoglutarate + H+ => 3-Sulfinopyruvate + L-Glutamate  (cytosol)
   Genes: k141_42_132

10. D-cysteine desulfhydrase, EC 4.4.1.15
   D-Cysteine + H2O => Hydrogen sulfide + Ammonium + Pyruvate  (cytosol)
   Genes: k141_183_305
   Rhea 11268, 11269; KEGG R01874; MetaNetX MNXR96992

11. Sulfate adenyltransferase, EC 2.7.7.4
   ATP + GTP + H2O + Sulfate => Adenosine 5'-phosphosulfate + GDP + Phosphate + Diphosphate  (cytosol)
   Genes: k141_88_247 and k141_88_248
   MetaNetX MNXR104241

12. Adenylyl-sulfate kinase, EC 2.7.1.25
   Adenosine 5'-phosphosulfate + ATP => ADP + H+ + 3'-Phosphoadenylyl sulfate  (cytosol)
   Genes: k141_88_248 or k141_88_249 or (k141_88_247 and k141_88_248)
   Rhea 24152, 24153; KEGG R00509; MetaNetX MNXR95159

13. Phosphoadenylyl-sulfate reductase (thioredoxin), EC 1.8.4.8
   3'-Phosphoadenylyl sulfate + Reduced thioredoxin => 2 H+ + Adenosine 3',5'-bisphosphate + Sulfite + Oxidized thioredoxin  (cytosol)
   Genes: k141_121_65 or k141_179_14 or k141_42_130 or k141_55_6 or k141_88_236 or (k141_121_65 and k141_88_236) or (k141_55_6 and k141_88_236)
   KEGG R02021; MetaNetX MNXR102376

14. 3',5'-bisphosphate nucleotidase, EC 3.1.3.7, 3.1.3.97
   H2O + Adenosine 3',5'-bisphosphate => AMP + Phosphate  (cytosol)
   Genes: k141_27_12 or k141_88_255
   Rhea 10040, 10041; KEGG R00188; MetaNetX MNXR96321

15. Sulfite reductase (NADPH2), EC 1.8.1.2
   5 H+ + 3 Nicotinamide adenine dinucleotide phosphate - reduced + Sulfite => 3 H2O + Hydrogen sulfide + 3 Nicotinamide adenine dinucleotide phosphate  (cytosol)
   Genes: k141_88_234 or k141_88_235 or (k141_88_234 and k141_88_235)
   Rhea 13801, 13802; KEGG R00858; MetaNetX MNXR104650

16. Phosphoadenylyl-sulfate reductase (glutaredoxin), EC 1.8.4.8
   Glutaredoxin (reduced) + 3'-Phosphoadenylyl sulfate => Glutaredoxin (oxidized) + 2 H+ + Adenosine 3',5'-bisphosphate + Sulfite  (cytosol)
   Genes: k141_183_44 or k141_189_50 or k141_88_236 or k141_92_44 or (k141_127_22 and k141_88_236) or (k141_183_44 and k141_88_236) or (k141_189_50 and k141_88_236) or (k141_88_236 and k141_92_44)
   MetaNetX MNXR102377

17. Serine O-acetyltransferase, EC 2.3.1.30
   Acetyl-CoA + L-Serine <=> O-Acetyl-L-serine + Coenzyme A  (cytosol)
   Genes: k141_92_47
   Rhea 24560, 24561; KEGG R00586; MetaNetX MNXR104275

18. Cysteine synthase  Thiosulfate, EC 2.5.1.47, 2.5.1.49, 4.2.99.8
   O-Acetyl-L-serine + Reduced thioredoxin + Thiosulfate => Acetate + L-Cysteine + H+ + Sulfite + Oxidized thioredoxin  (cytosol)
   Genes: k141_10_79 or k141_10_85
   KEGG R04859; MetaNetX MNXR95636

19. O-acetyl-L-serine sulfhydrylase, EC 2.5.1.47
   O-Acetyl-L-serine + Thiosulfate => Acetate + S-Sulfo-L-cysteine  (cytosol)
   Genes: k141_10_79 or k141_10_85 or k141_116_108
   Rhea 30891, 30892; KEGG R03132; MetaNetX MNXR95415

20. S-sulfo-L-cysteine sulfite lyase
   2 Reduced glutathione + S-Sulfo-L-cysteine => L-Cysteine + Oxidized glutathione + H+ + Sulfite  (cytosol)
   MetaNetX MNXR104299